Starch and sucrose metabolism in Lactobacillus acidophilus CFH
Subsystem of Lactobacillus acidophilus CFH (Tjmoutinho/Lactobacillus), a genome-scale metabolic model of Lactobacillus acidophilus CFH. It holds 7 reactions and 7 genes.
The model file names no subsystems; reactions are grouped by the subsystem or pathway that their identifiers have in BiGG, VMH, KEGG or MetaCyc, so a group may be only a fragment of its pathway.

- Phosphate + TRHL <=> D-Glucose + beta-D-Glucose 1-phosphate in the cytosol. alpha,alpha-Trehalose:orthophosphate beta-D-glucosyltransferase (EC 2.4.1.64), encoded by 1421011_._3_._peg_._310.
- Phosphate + Maltose <=> D-Glucose + beta-D-Glucose 1-phosphate in the cytosol. Maltose:phosphate 1-beta-D-glucosyltransferase (EC 2.4.1.8), encoded by 1421011_._3_._peg_._310.
- H2O + Trehalose 6-phosphate <=> D-Glucose + D-glucose-6-phosphate in the cytosol. alpha,alpha-Trehalose-6-phosphate phosphoglucohydrolase (EC 3.2.1.122, 3.2.1.93), encoded by 1421011_._3_._peg_._283.
- H2O + Amylotriose <=> D-Glucose + Maltose in the cytosol. Maltodextrin glucosidase (maltotriose) (EC 2.4.1.8, 3.2.1.20), encoded by 1421011_._3_._peg_._312.
- H2O + Maltose => 2 D-Glucose in the cytosol. maltose glucohydrolase (EC 3.2.1.20), encoded by 1421011_._3_._peg_._312 or 1421011_._3_._peg_._156.
- beta-D-Glucose 1-phosphate <=> beta-D-Glucose 6-phosphate in the cytosol. beta-D-Glucose 1-phosphate 1,6-phosphomutase (EC 5.4.2.6), encoded by 1421011_._3_._peg_._309 or 1421011_._3_._peg_._309.
- Phosphate + Sucrose <=> D-Fructose + Glucose-1-phosphate in the cytosol. sucrose:phosphate alpha-D-glucosyltransferase (EC 2.4.1.7), encoded by 1421011_._3_._peg_._47 or 1421011_._3_._peg_._956.

Genes: 1421011_._3_._peg_._312, 1421011_._3_._peg_._156, 1421011_._3_._peg_._310, 1421011_._3_._peg_._309, 1421011_._3_._peg_._283, 1421011_._3_._peg_._47, 1421011_._3_._peg_._956